Cardiolipin Biosynthesis CL(18:1(9Z)/18:0/20:4(5Z,8Z,11Z,14Z)/18:0) (SMP0028966, PW029843)

Organism: Homo sapiens
Category: Metabolic

Summary
Cardiolipin (CL) is an important component of the inner mitochondrial membrane where it constitutes about 20% of the total lipid composition. It is essential for the optimal function of numerous enzymes that are involved in mitochondrial energy metabolism. (Wikipedia) Cardiolipin biosynthesis occurs mainly in the mitochondria, but there also exists an alternative synthesis route for CDP-diacylglycerol that takes place in the endoplasmic reticulum. This second route may supplement this pathway. All membrane-localized enzymes are coloured dark green in the image. First, dihydroxyacetone phosphate (or glycerone phosphate) from glycolysis is used by the cytosolic enzyme glycerol-3-phosphate dehydrogenase [NAD(+)] to synthesize sn-glycerol 3-phosphate. Second, the mitochondrial outer membrane enzyme glycerol-3-phosphate acyltransferase esterifies an acyl-group to the sn-1 position of sn-glycerol 3-phosphate to form 1-acyl-sn-glycerol 3-phosphate (lysophosphatidic acid or LPA). Third, the enzyme 1-acyl-sn-glycerol-3-phosphate acyltransferase converts LPA into phosphatidic acid (PA or 1,2-diacyl-sn-glycerol 3-phosphate) by esterifying an acyl-group to the sn-2 position of the glycerol backbone. PA is then transferred to the inner mitochondrial membrane to continue cardiolipin synthesis. Fourth, magnesium-dependent phosphatidate cytidylyltransferase catalyzes the conversion of PA into CDP-diacylglycerol. Fifth, CDP-diacylglycerol--glycerol-3-phosphate 3-phosphatidyltransferase synthesizes phosphatidylglycerophosphate (PGP). Sixth, phosphatidylglycerophosphatase and protein-tyrosine phosphatase dephosphorylates PGP to form phosphatidylglycerol (PG). Last, cardiolipin synthase catalyzes the synthesis of cardiolipin by transferring a phosphatidyl group from a second CDP-diacylglycerol to PG. It requires a divalent metal cation cofactor.

Reactions and transport
1. NADH + Dihydroxyacetone phosphate + Hydrogen Ion => NAD + Glycerol 3-phosphate; enzyme: Glycerol-3-phosphate dehydrogenase [NAD(+)], cytoplasmic (GPD1)
2. Oleoyl-CoA + Glycerol 3-phosphate => Coenzyme A + LPA(18:1(9Z)/0:0); enzyme: Glycerol-3-phosphate acyltransferase 1, mitochondrial (GPAM)
3. LPA(18:1(9Z)/0:0) + Stearoyl-CoA => Coenzyme A + PA(18:1(9Z)/18:0); enzyme: 1-acyl-sn-glycerol-3-phosphate acyltransferase epsilon (AGPAT5)
4. Cytidine triphosphate + PA(18:1(9Z)/18:0) => CDP-DG(18:1(9Z)/18:0) + Pyrophosphate; enzyme: Phosphatidate cytidylyltransferase 2 (CDS2); EC 2.7.7.41
5. CDP-DG(18:1(9Z)/18:0) + Glycerol 3-phosphate => Cytidine monophosphate + PGP(18:1(9Z)/18:0); enzyme: CDP-diacylglycerol--glycerol-3-phosphate 3-phosphatidyltransferase, mitochondrial (PGS1); EC 2.7.8.5
6. Water + PGP(18:1(9Z)/18:0) => PG(18:1(9Z)/18:0) + Phosphate; enzyme: Phosphatidylglycerophosphatase and protein-tyrosine phosphatase 1 (PTPMT1)
7. CDP-DG(20:4(5Z,8Z,11Z,14Z)/18:0) + PG(18:1(9Z)/18:0) => Cytidine monophosphate + CL(18:1(9Z)/18:0/20:4(5Z,8Z,11Z,14Z)/18:0); enzyme: Cardiolipin synthase (CRLS1)

Linked pathways
Glycolysis via Dihydroxyacetone phosphate

Proteins
Phosphatidate cytidylyltransferase 2 (CDS2, O95674); Cardiolipin synthase (CRLS1, Q9UJA2); CDP-diacylglycerol--glycerol-3-phosphate 3-phosphatidyltransferase, mitochondrial (PGS1, Q32NB8); Glycerol-3-phosphate acyltransferase 1, mitochondrial (GPAM, Q9HCL2); Glycerol-3-phosphate dehydrogenase [NAD(+)], cytoplasmic (GPD1, P21695); Phosphatidylglycerophosphatase and protein-tyrosine phosphatase 1 (PTPMT1, Q8WUK0); 1-acyl-sn-glycerol-3-phosphate acyltransferase epsilon (AGPAT5, Q9NUQ2)

Metabolites
CDP-DG(18:1(9Z)/18:0); CDP-DG(20:4(5Z,8Z,11Z,14Z)/18:0); CL(18:1(9Z)/18:0/20:4(5Z,8Z,11Z,14Z)/18:0); Coenzyme A; Cytidine monophosphate; Cytidine triphosphate; Dihydroxyacetone phosphate; Glycerol 3-phosphate; Hydrogen Ion; LPA(18:1(9Z)/0:0); NAD; NADH; Oleoyl-CoA; PA(18:1(9Z)/18:0); PG(18:1(9Z)/18:0); PGP(18:1(9Z)/18:0); Phosphate; Pyrophosphate; Stearoyl-CoA; Water

References
PMID 16678169, PMID 21173190, PMID 22409430, PMID 18238778, PMID 16460752, PMID 24549054, PMID 7772607, PMID 14702039, PMID 17974005